Phenylalanine metabolism in Campylobacter jejuni subsp. jejuni PT14
Subsystem of Path2Models BMID000000142063, a genome-scale metabolic model of Campylobacter jejuni subsp. jejuni PT14. It holds 5 reactions and 3 genes.
The model assigns no subsystems; reactions are grouped by the KEGG pathway of their KEGG reaction, so a group may be only a fragment of its pathway. Arrows are two-way because the pipeline did not curate directions.

1. L-Phenylalanine:2-oxoglutarate aminotransferase (MNXR32168_i), EC 2.6.1.1, 2.6.1.24, 2.6.1.42, 2.6.1.5, 2.6.1.57, 2.6.1.58, 2.6.1.60, 2.6.1.7, 2.6.1.9
   2-oxoglutarate + L-phenylalanine <=> keto-phenylpyruvate + L-glutamate  (intracellular)
   Genes: A911_01530 or A911_03690

2. L-phenylalanine:NAD+ oxidoreductase (deaminating) (MNXR7121_i), EC 1.4.1.20, 1.4.1.9
   H2O + NAD(+) + L-phenylalanine <=> H(+) + NADH(2-) + NH4(+) + keto-phenylpyruvate  (intracellular)
   Genes: A911_01530 or A911_03690

3. L-Phenylalanine:oxygen oxidoreductase (deaminating) (MNXR10200_i), EC 1.4.3.2
   H2O + dioxygen + L-phenylalanine <=> NH4(+) + keto-phenylpyruvate + hydrogen peroxide  (intracellular)
   Genes: A911_01530 or A911_03690

4. L-phenylalanine:pyruvate aminotransferase (MNXR8072_i), EC 2.6.1.58
   pyruvate + L-phenylalanine <=> keto-phenylpyruvate + L-alanine zwitterion  (intracellular)
   Genes: A911_01530 or A911_03690

5. N-Benzoylglycine amidohydrolase (MNXR3787_i), EC 3.5.1.32
   benzoate + glycine <=> N-benzoylglycine + H2O  (intracellular)
   Genes: A911_04755

Genes: A911_01530, A911_03690, A911_04755